Pathway: Glyoxylate and dicarboxylate metabolism - Acinetobacter sp. DUT-2
KEGG pathway acw00630
Organism: Acinetobacter sp. DUT-2 (Prokaryotes > Bacteria > other Gammaproteobacteria > Acinetobacter)
The steps and any description are KEGG's general ones. This genome's genes are matched to them by orthology.
Class: Metabolism > Carbohydrate metabolism

## Glyoxylate cycle (module M00012, complete in this genome)
1. Acetyl-CoA + Oxaloacetate <=> Citrate. Citrate + CoA <=> Acetyl-CoA + H2O + Oxaloacetate (R00351, EC 2.3.3.5). Catalysed by 2-methylcitrate synthase: A0J50_17300.
2. Citrate <=> cis-Aconitate. Citrate <=> cis-Aconitate + H2O (R01325, EC 4.2.1.3). Catalysed by aconitate hydratase 2 / 2-methylisocitrate dehydratase: A0J50_06485.
3. cis-Aconitate <=> Isocitrate. Isocitrate <=> cis-Aconitate + H2O (R01900, EC 4.2.1.3). Catalysed by aconitate hydratase 2 / 2-methylisocitrate dehydratase: A0J50_06485.
4. Isocitrate => Glyoxylate. Isocitrate <=> Succinate + Glyoxylate (R00479, EC 4.1.3.1). Catalysed by isocitrate/methylisocitrate lyase: A0J50_12400.
5. Acetyl-CoA + Glyoxylate <=> (S)-Malate. (S)-Malate + CoA <=> Acetyl-CoA + H2O + Glyoxylate (R00472, EC 2.3.3.9). Catalysed by malate synthase: A0J50_09485.
6. (S)-Malate <=> Oxaloacetate. (S)-Malate + NAD+ <=> Oxaloacetate + NADH + H+ (R00342, EC 1.1.1.37). Catalysed by malate dehydrogenase: A0J50_02290.

## Further reactions
- Acetyl-CoA => Acetoacetyl-CoA. 2 Acetyl-CoA <=> CoA + Acetoacetyl-CoA (R00238, EC 2.3.1.9). Catalysed by acetyl-CoA C-acetyltransferase: A0J50_02960, A0J50_03005, A0J50_08925, A0J50_06895.
- Propanoyl-CoA => (S)-Methylmalonyl-CoA. ATP + Propanoyl-CoA + HCO3- <=> ADP + Orthophosphate + (S)-Methylmalonyl-CoA (R01859, EC 6.4.1.3). Catalysed by acetyl-CoA/propionyl-CoA/long-chain acyl-CoA carboxylase, biotin carboxylase, biotin carboxyl carrier protein: A0J50_11045.
- 2-Phosphoglycolate => Glycolate. 2-Phosphoglycolate + H2O <=> Glycolate + Orthophosphate (R01334, EC 3.1.3.18). Catalysed by phosphoglycolate phosphatase: A0J50_00365, A0J50_13395, A0J50_15475, A0J50_16140.
- Hydrogen peroxide => Oxygen. 2 Hydrogen peroxide <=> Oxygen + 2 H2O (R00009, EC 1.11.1.6). Catalysed by catalase: katE (A0J50_10555), A0J50_11220.
- Glycine => L-Serine. 5,10-Methylenetetrahydrofolate + Glycine + H2O <=> Tetrahydrofolate + L-Serine (R00945, EC 2.1.2.1). Catalysed by glycine hydroxymethyltransferase: glyA (A0J50_05525).
- Hydroxypyruvate => D-Glycerate. D-Glycerate + NAD+ <=> Hydroxypyruvate + NADH + H+ (R01388, EC 1.1.1.81). Catalysed by glyoxylate/hydroxypyruvate/2-ketogluconate reductase: A0J50_05805.
- Hydroxypyruvate => D-Glycerate. D-Glycerate + NADP+ <=> Hydroxypyruvate + NADPH + H+ (R01392, EC 1.1.1.79, 1.1.1.81). Catalysed by glyoxylate/hydroxypyruvate/2-ketogluconate reductase: A0J50_05805.
- Glycine => Ammonia. Glycine + Tetrahydrofolate + NAD+ <=> 5,10-Methylenetetrahydrofolate + Ammonia + CO2 + NADH + H+ (R01221, EC 1.4.1.27). Catalysed by dihydrolipoyl dehydrogenase: A0J50_03805, A0J50_09030, A0J50_02540; glycine cleavage system H protein: A0J50_09730.
- Glycolate <=> Glyoxylate. Glycolate + NADP+ <=> Glyoxylate + NADPH + H+ (R00465, EC 1.1.1.79). Catalysed by glyoxylate/hydroxypyruvate/2-ketogluconate reductase: A0J50_05805.
- L-Glutamate => L-Glutamine. ATP + L-Glutamate + Ammonia <=> ADP + Orthophosphate + L-Glutamine (R00253, EC 6.3.1.2). Catalysed by glutamine synthetase: glnA (A0J50_05300).
- Hydroxypyruvate <=> 2-Hydroxy-3-oxopropanoate (R01394, EC 5.3.1.22). Catalysed by hydroxypyruvate isomerase: A0J50_14415.
- D-Glycerate <=> 2-Hydroxy-3-oxopropanoate. D-Glycerate + NAD+ <=> 2-Hydroxy-3-oxopropanoate + NADH + H+ (R01745, EC 1.1.1.60). Catalysed by 2-hydroxy-3-oxopropionate reductase: A0J50_08300.
- D-Glycerate <=> 2-Hydroxy-3-oxopropanoate. D-Glycerate + NADP+ <=> 2-Hydroxy-3-oxopropanoate + NADPH + H+ (R01747, EC 1.1.1.60). Catalysed by 2-hydroxy-3-oxopropionate reductase: A0J50_08300.
- Acetate => Acetyl-CoA. ATP + Acetate + CoA <=> AMP + Diphosphate + Acetyl-CoA (R00235, EC 6.2.1.1). Catalysed by acetyl-CoA synthetase: A0J50_17160.
- 4-Hydroxy-2-oxoglutarate <=> Pyruvate + Glyoxylate (R00470, EC 4.1.3.42). Catalysed by 2-dehydro-3-deoxyphosphogluconate aldolase / (4S)-4-hydroxy-2-oxoglutarate aldolase: A0J50_15050.
- N-Formylderivatives => Formate. 10-Formyltetrahydrofolate + H2O <=> Formate + Tetrahydrofolate (R00944, EC 3.5.1.10). Catalysed by formyltetrahydrofolate deformylase: A0J50_15220.
- N-Formylderivatives => Formate. L-Formylkynurenine + H2O <=> Formate + L-Kynurenine (R01959, EC 3.5.1.9). Catalysed by arylformamidase: A0J50_07400.
- meso-Tartaric acid <=> 2-Hydroxy-3-oxosuccinate. meso-Tartaric acid + NAD+ <=> 2-Hydroxy-3-oxosuccinate + NADH + H+ (R02545, EC 1.1.1.93). Catalysed by tartrate dehydrogenase/decarboxylase / D-malate dehydrogenase: A0J50_13255.
- (R,R)-Tartaric acid <=> 2-Hydroxy-3-oxosuccinate. (R,R)-Tartaric acid + NAD+ <=> 2-Hydroxy-3-oxosuccinate + NADH + H+ (R06180, EC 1.1.1.93). Catalysed by tartrate dehydrogenase/decarboxylase / D-malate dehydrogenase: A0J50_13255.

## Compounds on the reference map, across all species
Oxygen; CO2; Ammonia; Pyruvate; Acetyl-CoA; L-Glutamate; 2-Oxoglutarate; Hydrogen peroxide; Acetate; Oxaloacetate; Glycine; Succinate; Glyoxylate; Formate; L-Glutamine; L-Serine; Succinyl-CoA; Propanoyl-CoA; Glycerone phosphate; Butanoyl-CoA; (S)-Malate; Citrate; Glycolate; Hydroxypyruvate; 3-Phospho-D-glycerate; Oxalate; D-Glycerate; Glycolaldehyde; Isocitrate; Oxalyl-CoA; Acetoacetyl-CoA; cis-Aconitate; meso-Tartaric acid; 2-Phospho-D-glycerate; (S)-Methylmalonyl-CoA; Formyl-CoA; Crotonoyl-CoA; Pentanoyl-CoA; (R,R)-Tartaric acid; Dihydroxyfumarate; 2-Phosphoglycolate; 4-Hydroxy-2-oxoglutarate; 2-Hydroxy-3-oxopropanoate; D-Ribulose 1,5-bisphosphate; (R)-Methylmalonyl-CoA; Ethylene glycol; Mesaconate; 3-Ethylmalate; 3-Oxalomalate; 3-Propylmalate; Formyl phosphate; 2-Hydroxy-3-oxoadipate; 2-Hydroxy-3-oxosuccinate; trans-2,3-Epoxysuccinate; (R)-3-Hydroxybutanoyl-CoA; L-threo-3-Methylaspartate; L-Malyl-CoA; L-erythro-3-Methylmalyl-CoA; 2-Methylfumaryl-CoA; N-Formylderivatives; (2S)-Ethylmalonyl-CoA; (2S)-Methylsuccinyl-CoA; (2R)-Ethylmalonyl-CoA; D-Ribulose 1-phosphate

## Modules complete in this genome
- Glyoxylate cycle (M00012)

## Related pathways
- Glycolysis / Gluconeogenesis; Citrate cycle (TCA cycle); Pentose phosphate pathway; Ascorbate and aldarate metabolism; Fatty acid degradation; Purine metabolism; Alanine, aspartate and glutamate metabolism; Glycine, serine and threonine metabolism; Pyruvate metabolism; Carbon fixation by Calvin cycle; Vitamin B6 metabolism; Nitrogen metabolism
